One subsystem of AGORA2 Enterobacter hormaechei FDAARGOS 68, a genome-scale metabolic model of Enterobacter hormaechei FDAARGOS 68, version 2.01: 8 reactions and 9 genes.

1. acetyl-CoA C-acyltransferase (butanoyl-CoA) (r), EC 2.3.1.16
   Acetyl-CoA + Butanoyl-CoA <-> 3-Oxohexanoyl-CoA + CoA  (cytosol)
   Genes: (Enterobacter_hormaechei_FDAARGOS_68__.RAST.CDS.658 or Enterobacter_hormaechei_FDAARGOS_68__.RAST.CDS.1 or Enterobacter_hormaechei_FDAARGOS_68__.RAST.CDS.1149 or Enterobacter_hormaechei_FDAARGOS_68__.RAST.CDS.2067 or Enterobacter_hormaechei_FDAARGOS_68__.RAST.CDS.4319) or (Enterobacter_hormaechei_FDAARGOS_68__.RAST.CDS.1 or Enterobacter_hormaechei_FDAARGOS_68__.RAST.CDS.1149 or Enterobacter_hormaechei_FDAARGOS_68__.RAST.CDS.658 or Enterobacter_hormaechei_FDAARGOS_68__.RAST.CDS.4319 or Enterobacter_hormaechei_FDAARGOS_68__.RAST.CDS.2067)

2. acetyl-CoA C-acyltransferase (hexanoyl-CoA) (r), EC 2.3.1.16
   Acetyl-CoA + Hexanoyl-CoA (n-C6:0CoA) <-> 3-Oxooctanoyl-CoA + CoA  (cytosol)
   Genes: Enterobacter_hormaechei_FDAARGOS_68__.RAST.CDS.1 or Enterobacter_hormaechei_FDAARGOS_68__.RAST.CDS.1149 or Enterobacter_hormaechei_FDAARGOS_68__.RAST.CDS.658 or Enterobacter_hormaechei_FDAARGOS_68__.RAST.CDS.4319 or Enterobacter_hormaechei_FDAARGOS_68__.RAST.CDS.2067

3. acetyl-CoA C-acyltransferase (octanoyl-CoA) (r), EC 2.3.1.16
   Acetyl-CoA + Octanoyl-CoA (n-C8:0CoA) <-> 3-Oxodecanoyl-CoA + CoA  (cytosol)
   Genes: Enterobacter_hormaechei_FDAARGOS_68__.RAST.CDS.658 or Enterobacter_hormaechei_FDAARGOS_68__.RAST.CDS.1149 or Enterobacter_hormaechei_FDAARGOS_68__.RAST.CDS.1 or Enterobacter_hormaechei_FDAARGOS_68__.RAST.CDS.2067 or Enterobacter_hormaechei_FDAARGOS_68__.RAST.CDS.4319

4. acetyl-CoA C-acyltransferase (decanoyl-CoA) (r), EC 2.3.1.16
   Acetyl-CoA + Decanoyl-CoA (n-C10:0CoA) <-> 3-Oxododecanoyl-CoA + CoA  (cytosol)
   Genes: Enterobacter_hormaechei_FDAARGOS_68__.RAST.CDS.4319 or Enterobacter_hormaechei_FDAARGOS_68__.RAST.CDS.2067 or Enterobacter_hormaechei_FDAARGOS_68__.RAST.CDS.1 or Enterobacter_hormaechei_FDAARGOS_68__.RAST.CDS.1149 or Enterobacter_hormaechei_FDAARGOS_68__.RAST.CDS.658

5. acetyl-CoA C-acyltransferase (dodecanoyl-CoA) (r), EC 2.3.1.16
   Acetyl-CoA + Dodecanoyl-CoA (n-C12:0CoA) <-> 3-Oxotetradecanoyl-CoA + CoA  (cytosol)
   Genes: Enterobacter_hormaechei_FDAARGOS_68__.RAST.CDS.2067 or Enterobacter_hormaechei_FDAARGOS_68__.RAST.CDS.4319 or Enterobacter_hormaechei_FDAARGOS_68__.RAST.CDS.658 or Enterobacter_hormaechei_FDAARGOS_68__.RAST.CDS.1 or Enterobacter_hormaechei_FDAARGOS_68__.RAST.CDS.1149

6. acetyl-CoA C-acyltransferase (tetradecanoyl-CoA) (r), EC 2.3.1.16
   Acetyl-CoA + Tetradecanoyl-CoA (n-C14:0CoA) <-> 3-oxopalmitoyl-CoA(4-) + CoA  (cytosol)
   Genes: Enterobacter_hormaechei_FDAARGOS_68__.RAST.CDS.1 or Enterobacter_hormaechei_FDAARGOS_68__.RAST.CDS.1149 or Enterobacter_hormaechei_FDAARGOS_68__.RAST.CDS.658 or Enterobacter_hormaechei_FDAARGOS_68__.RAST.CDS.4319 or Enterobacter_hormaechei_FDAARGOS_68__.RAST.CDS.2067

7. Acetyl Coenzyme A Acp Transacylase, EC 2.3.1.38
   acyl carrier protein + Acetyl-CoA <-> Acetyl-ACP + CoA  (cytosol)
   Genes: Enterobacter_hormaechei_FDAARGOS_68__.RAST.CDS.2426 and Enterobacter_hormaechei_FDAARGOS_68__.RAST.CDS.2422

8. Malonyl Coenzyme A-Acp Transacylase, EC 2.3.1.85
   acyl carrier protein + Malonyl-CoA <-> CoA + Malonyl-[acyl-carrier protein]  (cytosol)
   Genes: Enterobacter_hormaechei_FDAARGOS_68__.RAST.CDS.2425 or Enterobacter_hormaechei_FDAARGOS_68__.RAST.CDS.191

Subsystem: Fatty acid oxidation